# Glycolysis / Gluconeogenesis - Dehalococcoides mccartyi BTF08
KEGG pathway dmc00010
Organism: Dehalococcoides mccartyi BTF08 (Prokaryotes > Bacteria > Chloroflexota > Dehalococcoides)
The steps and any description are KEGG's general ones. This genome's genes are matched to them by orthology.
Class: Metabolism > Carbohydrate metabolism

Glycolysis is the process of converting glucose into pyruvate and generating small amounts of ATP (energy) and NADH (reducing power). It is a central pathway that produces important precursor metabolites: six-carbon compounds of glucose-6P and fructose-6P and three-carbon compounds of glycerone-P, glyceraldehyde-3P, glycerate-3P, phosphoenolpyruvate, and pyruvate. Acetyl-CoA, another important precursor metabolite, is produced by oxidative decarboxylation of pyruvate. When the enzyme genes of this pathway are examined in completely sequenced genomes, the reaction steps of three-carbon compounds from glycerone-P to pyruvate form a conserved core module, which is found in almost all organisms and which sometimes contains operon structures in bacterial genomes. Gluconeogenesis is a synthesis pathway of glucose from noncarbohydrate precursors. It is essentially a reversal of glycolysis with minor variations of alternative paths.

Glycolysis (Embden-Meyerhof pathway), glucose => pyruvate (module M00001, partly present):
1. alpha-D-Glucose => alpha-D-Glucose 6-phosphate. ATP + alpha-D-Glucose <=> ADP + alpha-D-Glucose 6-phosphate (R01786, EC 2.7.1.2). Catalysed by glucokinase: btf_47.
2. alpha-D-Glucose 6-phosphate <=> D-Fructose 6-phosphate (R13199, EC 5.3.1.9). Catalysed by glucose/mannose-6-phosphate isomerase: btf_472.
3. D-Fructose 6-phosphate => D-Fructose 1,6-bisphosphate. ATP + D-Fructose 6-phosphate <=> ADP + D-Fructose 1,6-bisphosphate (R00756, EC 2.7.1.11). Catalysed by 6-phosphofructokinase 2: btf_1224.
4. D-Fructose 1,6-bisphosphate <=> Glycerone phosphate + D-Glyceraldehyde 3-phosphate (R01068, EC 4.1.2.13). Catalysed by fructose 1,6-bisphosphate aldolase/phosphatase: fbp (btf_1104).
5. Glycerone phosphate <=> D-Glyceraldehyde 3-phosphate. D-Glyceraldehyde 3-phosphate <=> Glycerone phosphate (R01015, EC 5.3.1.1). Catalysed by triosephosphate isomerase (TIM): tpiA (btf_664).
6. D-Glyceraldehyde 3-phosphate <=> 3-Phospho-D-glyceroyl phosphate. D-Glyceraldehyde 3-phosphate + Orthophosphate + NAD+ <=> 3-Phospho-D-glyceroyl phosphate + NADH + H+ (R01061, EC 1.2.1.12). Catalysed by glyceraldehyde 3-phosphate dehydrogenase (phosphorylating): gap (btf_552).
7. 3-Phospho-D-glyceroyl phosphate <=> 3-Phospho-D-glycerate. ATP + 3-Phospho-D-glycerate <=> ADP + 3-Phospho-D-glyceroyl phosphate (R01512, EC 2.7.2.3). Catalysed by phosphoglycerate kinase: pgk (btf_666).
8. 3-Phospho-D-glycerate <=> 2-Phospho-D-glycerate. 2-Phospho-D-glycerate <=> 3-Phospho-D-glycerate (R01518, EC 5.4.2.12). Catalysed by 2,3-bisphosphoglycerate-independent phosphoglycerate mutase: btf_1575, apgM (btf_665).
9. 2-Phospho-D-glycerate <=> Phosphoenolpyruvate. 2-Phospho-D-glycerate <=> Phosphoenolpyruvate + H2O (R00658, EC 4.2.1.11). Catalysed by enolase 1/2/3: eno (btf_555).
10. Phosphoenolpyruvate => Pyruvate. Reaction R00200. No gene is listed for this step.

Further reactions:
* D-Fructose 1,6-bisphosphate => D-Fructose 6-phosphate. D-Fructose 1,6-bisphosphate + H2O <=> D-Fructose 6-phosphate + Orthophosphate (R00762, EC 3.1.3.11). Catalysed by fructose 1,6-bisphosphate aldolase/phosphatase: fbp.
* Pyruvate <=> Acetyl-CoA. 2 Reduced ferredoxin + Acetyl-CoA + CO2 + 2 H+ <=> 2 Oxidized ferredoxin + Pyruvate + CoA (R01196, EC 1.2.7.1). Catalysed by pyruvate ferredoxin oxidoreductase alpha subunit: porA (btf_647); pyruvate ferredoxin oxidoreductase beta subunit: porB (btf_648); pyruvate ferredoxin oxidoreductase delta subunit: porD (btf_646); pyruvate ferredoxin oxidoreductase gamma subunit: porC (btf_645).
* beta-D-Glucose => beta-D-Glucose 6-phosphate. ATP + beta-D-Glucose <=> ADP + beta-D-Glucose 6-phosphate (R01600, EC 2.7.1.2). Catalysed by glucokinase: btf_47.
* alpha-D-Glucose 6-phosphate <=> beta-D-Glucose 6-phosphate (R02739, EC 5.3.1.9). Catalysed by glucose/mannose-6-phosphate isomerase: btf_472.
* alpha-D-Glucose 6-phosphate <=> beta-D-Fructose 6-phosphate (R02740, EC 5.3.1.9). Catalysed by glucose/mannose-6-phosphate isomerase: btf_472.
* Pyruvate <=> Phosphoenolpyruvate. ATP + Pyruvate + H2O <=> AMP + Phosphoenolpyruvate + Orthophosphate (R00199, EC 2.7.9.2). Catalysed by pyruvate, water dikinase: ppsA (btf_516).
* Acetate => Acetyl-CoA. ATP + Acetate + CoA <=> AMP + Diphosphate + Acetyl-CoA (R00235, EC 6.2.1.1). Catalysed by acetyl-CoA synthetase: acs (btf_1089).

Compounds on the reference map, across all species:
Pyruvate; Acetyl-CoA; D-Glucose; Acetate; Oxaloacetate; Thiamin diphosphate; Phosphoenolpyruvate; Acetaldehyde; D-Fructose 6-phosphate; D-Glucose 1-phosphate; Glycerone phosphate; D-Glyceraldehyde 3-phosphate; (S)-Lactate; 3-Phospho-D-glycerate; beta-D-Glucose; 3-Phospho-D-glyceroyl phosphate; alpha-D-Glucose; D-Fructose 1,6-bisphosphate; Ethanol; 2-Phospho-D-glycerate; alpha-D-Glucose 6-phosphate; 2,3-Bisphospho-D-glycerate; beta-D-Glucose 6-phosphate; Salicin; 2-(alpha-Hydroxyethyl)thiamine diphosphate; Arbutin; Arbutin 6-phosphate; Salicin 6-phosphate; Enzyme N6-(lipoyl)lysine; Enzyme N6-(dihydrolipoyl)lysine; [Dihydrolipoyllysine-residue acetyltransferase] S-acetyldihydrolipoyllysine

Modules complete in this genome:
* Pyruvate oxidation, pyruvate => acetyl-CoA (M00307)

Related pathways:
* Citrate cycle (TCA cycle); Pentose phosphate pathway; Starch and sucrose metabolism; Pyruvate metabolism; Propanoate metabolism; Carbon fixation by Calvin cycle
